Ascorbate and aldarate metabolism in Klebsiella aerogenes
Subsystem of 548.605 (emmamglass/ProbioticsAndWomensHealth), a genome-scale metabolic model of Klebsiella aerogenes. It holds 9 reactions and 16 genes.
The model file names no subsystems; reactions are grouped by the subsystem or pathway that their identifiers have in BiGG, VMH, KEGG or MetaCyc, so a group may be only a fragment of its pathway.
Gene identifiers with a prefix, such as eae:EAE_12040, appear to be sequence matches in KEGG and can belong to other species.

1. L-Galactose:Nad+ 1-Oxidoreductase, EC 1.1.1.122, 1.1.1.316
   L-Galactose + NAD <-> L-Galactono-1,4-lactone + NADH + H+  (cytosol)
   Genes: eae:EAE_12040 or hadh:FRZ61_39140 or abas:ACPOL_4023 or bri:FDF13_08190

2. D-Glucarate hydro-lyase, EC 4.2.1.40
   D-Glucarate <-> 5-Dehydro-4-deoxy-D-glucarate + H2O  (cytosol)
   Genes: ear:CCG33595 or dzc:W909_16010

3. 5-Dehydro-4-deoxy-D-glucarate tartronate-semialdehyde-lyase, EC 4.1.2.20
   5-Dehydro-4-deoxy-D-glucarate <-> Pyruvate + Tartronate semialdehyde  (cytosol)
   Genes: ear:CCG33172

4. rxn02346, EC 4.1.2.20
   Pyruvate + Tartronate semialdehyde <-> 2-Dehydro-3-deoxy-D-glucarate  (cytosol)
   Genes: ear:CCG33172

5. D-glucarate hydro-lyase, EC 4.2.1.40
   D-Glucarate <-> 2-Dehydro-3-deoxy-D-glucarate + H2O  (cytosol)
   Genes: ear:CCG33595 or dzc:W909_16010

6. rxn07486, EC 2.7.1.69
   L-Ascorbate + Protein N-pros-phosphohistidine <-> L-Ascorbate 6-phosphate + Protein histidine  (cytosol)
   Genes: bcir:C2I06_15950 or eae:EAE_09400 or eae:EAE_09405 or vpn:A21D_03954 or eae:EAE_09410

7. L-ascorbate 6-phosphate lactonase, EC 3.1.1.-
   L-Ascorbate 6-phosphate + H2O <-> 3-keto-L-gulonate-6-phosphate  (cytosol)
   Genes: eae:EAE_09395 or aar:Acear_0951

8. D-galactarate hydro-lyase, EC 4.2.1.42
   D-Mucic acid -> H2O + 5-Dehydro-4-deoxy-D-glucarate  (cytosol)
   Genes: eae:EAE_04105

9. L-Arabinono-1,4-lactone lactonohydrolase, EC 3.1.1.15
   L-Arabinono-1,4-lactone + H2O <-> L-Arabinonate + H+  (cytosol)
   Genes: lch:Lcho_3534